SRR9222445.asm1 (Gibbons-Lab/2021_microbiome_course_data): Vitamins and Cofactor Biosynthesis
Organism: an organism or community that the file does not name
7 reactions and 4 genes.
The model file names no subsystems; reactions are grouped by the subsystem or pathway that their identifiers have in BiGG, VMH, KEGG or MetaCyc, so a group may be only a fragment of its pathway.

1. Adenosylcobinamide-phosphate synthase, EC 6.3.1.10
   Adenosyl-cobyric acid + 1-Aminopropan-2-ol + ATP -> Adenosyl cobinamide + ADP + H+ + Phosphate  (cytosol)
   Genes: k141_776_286

2. Adenosylcobinamide-phosphate synthase, EC 6.3.1.10
   Adenosyl-cobyric acid + D-1-Aminopropan-2-ol O-phosphate + ATP -> Adenosyl cobinamide phosphate + ADP + H+ + Phosphate  (cytosol)
   Genes: k141_776_286

3. Hydroxymethylpyrimidine kinase (CTP)
   4-Amino-5-hydroxymethyl-2-methylpyrimidine + CTP -> 4-Amino-2-methyl-5-phosphomethylpyrimidine + CDP + H+  (cytosol)
   Genes: k141_776_415

4. Hydroxymethylpyrimidine kinase (UTP)
   4-Amino-5-hydroxymethyl-2-methylpyrimidine + UTP -> 4-Amino-2-methyl-5-phosphomethylpyrimidine + H+ + UDP  (cytosol)
   Genes: k141_776_415

5. Hydroxymethylpyrimidine kinase (GTP)
   4-Amino-5-hydroxymethyl-2-methylpyrimidine + GTP -> 4-Amino-2-methyl-5-phosphomethylpyrimidine + GDP + H+  (cytosol)
   Genes: k141_776_415

6. Phosphopantothenate-cysteine ligase, EC 6.3.2.5
   D-4'-Phosphopantothenate + CTP + L-Cysteine -> N-((R)-4-Phosphopantothenoyl)-L-cysteine + CDP + H+ + Phosphate  (cytosol)
   Genes: k141_1147_99

7. Protoporphyrinogen oxidase (anaerobic, menaquinone)
   3 Menaquinone 8 + Protoporphyrinogen IX -> 3 Menaquinol 8 + Protoporphyrin  (cytosol)
   Genes: k141_460_60

Genes: k141_776_286, k141_776_415, k141_1147_99, k141_460_60